One subsystem of GCA_009680455.1 (dienerlab/2026_strain_course), a genome-scale metabolic model of an organism or community that the file does not name: 3 reactions and 6 genes.

reaction | equation | compartment | EC | gene rule | PMID
ATP phosphohydrolase (protein-secreting) | H2O + ATP → Phosphate + H+ + ADP | cytosol | 7.1.2.2 | WKRD01000008_1_31 or WKRD01000009_1_32 or WKRD01000003_1_101 or WKRD01000008_1_154 or WKRD01000008_1_97 | -
UTP:ammonia ligase(ADP-forming) | NH3 + ATP + UTP → Phosphate + 2 H+ + ADP + CTP | cytosol | 6.3.4.2 | WKRD01000006_1_54 | -
UTP:L-glutamine amido-ligase (ADP-forming) | H2O + ATP + L-Glutamine + UTP → Phosphate + 2 H+ + ADP + L-Glutamate + CTP | cytosol | 6.3.4.2 | WKRD01000006_1_54 | -

Genes: WKRD01000008_1_31, WKRD01000009_1_32, WKRD01000003_1_101, WKRD01000008_1_154, WKRD01000008_1_97, WKRD01000006_1_54

Subsystem: UTP and CTP dephosphorylation I